Chalmers_halov2 (helloftroy/PhD-Programs): Purine and Pyrimidine Biosynthesis
Organism: an organism or community that the file does not name
6 reactions and 5 genes.
The model file names no subsystems; reactions are grouped by the subsystem or pathway that their identifiers have in BiGG, VMH, KEGG or MetaCyc, so a group may be only a fragment of its pathway.

1. Dihydoorotic acid dehydrogenase (quinone8)
   (S)-Dihydroorotate + Ubiquinone-8 -> Ubiquinol-8 + Orotate  (cytosol)
   Genes: TD01GL001120

2. Dihydroorotic acid (menaquinone-8)
   Menaquinone 8 + (S)-Dihydroorotate -> Orotate + Menaquinol 8  (cytosol)
   Genes: TD01GL001120

3. Phosphoribosylformylglycinamidine synthase, EC 6.3.5.3
   N2-Formyl-N1-(5-phospho-D-ribosyl)glycinamide + ATP + H2O + L-Glutamine -> 2-(Formamido)-N1-(5-phospho-D-ribosyl)acetamidine + ADP + Phosphate + L-Glutamate + H+  (cytosol)
   Genes: TD01GL003099

4. Phosphoribosylaminoimidazole synthase, EC 6.3.3.1
   2-(Formamido)-N1-(5-phospho-D-ribosyl)acetamidine + ATP -> ADP + Phosphate + 2 H+ + 5-amino-1-(5-phospho-D-ribosyl)imidazole  (cytosol)
   Genes: TD01GL001654

5. Phosphoribosylaminoimidazole carboxylase, EC 6.3.4.18
   ATP + Bicarbonate + 5-amino-1-(5-phospho-D-ribosyl)imidazole -> ADP + Phosphate + 5-phosphoribosyl-5-carboxyaminoimidazole + H+  (cytosol)
   Genes: TD01GL002689

6. Purine Nucleoside Phorphoramidase
   H2O + GMP-N-?-(N-?-acetyl lysine methyl ester) 5'-phosphoramidate -> GMP + N-?-acetyl lysine methyl ester  (cytosol)
   Genes: TD01GL002628